One subsystem of m9-EX_cit_e:7.44Context_Model (extrevaro/e-merlin), a genome-scale metabolic model of Pseudomonas putida KT2440: 3 reactions and 4 genes.
The model file names no subsystems; reactions are grouped by the subsystem or pathway that their identifiers have in BiGG, VMH, KEGG or MetaCyc, so a group may be only a fragment of its pathway.

1. Fatty acid  CoA ligase  tetradecanoate
   ATP C10H12N5O13P3 + CoA + Tetradecanoate (n-C14:0) -> AMP C10H12N5O7P + Diphosphate + Tetradecanoyl-CoA (n-C14:0CoA)  (cytosol)
   Genes: PP_4549 or PP_4550

2. 3 hydroxyacyl CoA dehydratase  3 hydroxybutanoyl CoA
   (S)-3-Hydroxybutanoyl-CoA <-> (R)-3-Hydroxybutyryl-CoA  (cytosol)
   Genes: PP_2136

3. R hydroxy acyl CoA thioesterase  C40
   (R)-3-Hydroxybutyryl-CoA + H2O -> (R)-3-Hydroxybutanoate + CoA + H+  (cytosol)
   Genes: PP_4762

Subsystem: Fatty Acid Degradation